One subsystem of Path2Models BMID000000142212, a genome-scale metabolic model of Staphylococcus aureus subsp. aureus 11819-97: 12 reactions and 18 genes.
The model assigns no subsystems; reactions are grouped by the KEGG pathway of their KEGG reaction, so a group may be only a fragment of its pathway. Arrows are two-way because the pipeline did not curate directions.

1. Acetyl-CoA:acetyl-CoA C-acetyltransferase, EC 2.3.1.16, 2.3.1.9
   CoA + acetoacetyl-CoA(4-) ⇌ 2 acetyl-CoA(4-)  (intracellular)
   Genes: MS7_0344 or MS7_0565

2. Acetyl-CoA:carbon-dioxide ligase (ADP-forming), EC 6.4.1.2
   H(+) + malonyl-CoA(5-) + ADP + phosphate ⇌ acetyl-CoA(4-) + ATP + bicarbonate  (intracellular)
   Genes: MS7_1544 or MS7_1545 or MS7_1622 or MS7_1623 or MS7_1706 or MS7_1707

3. beta-alanine:2-oxoglutarate aminotransferase, EC 2.6.1.19, 2.6.1.55
   3-oxopropanoate + L-glutamate ⇌ beta-alanine zwitterion + 2-oxoglutarate  (intracellular)
   Genes: MS7_2609

4. L-Alanine:3-oxopropanoate aminotransferase, EC 2.6.1.18
   3-oxopropanoate + L-alanine zwitterion ⇌ beta-alanine zwitterion + pyruvate  (intracellular)
   Genes: MS7_2609

5. ATP:propanoate adenylyltransferase, EC 2.8.3.1, 6.2.1.1, 6.2.1.17
   H(+) + ATP + propionate ⇌ diphosphate(3-) + propanoyl-AMP(1-)  (intracellular)
   Genes: MS7_1739 or MS7_2613

6. Propionyladenylate:CoA propionyltransferase, EC 6.2.1.1, 6.2.1.17
   H(+) + AMP + propionyl-CoA(4-) ⇌ CoA + propanoyl-AMP(1-)  (intracellular)
   Genes: MS7_1739 or MS7_2613

7. ATP:propanoate phosphotransferase, EC 2.7.2.1, 2.7.2.15
   ATP + propionate ⇌ propanoyl phosphate + ADP  (intracellular)
   Genes: MS7_1717

8. propanoyl-CoA:phosphate propanoyltransferase, EC 2.3.1.8, 2.3.1.n10
   CoA + propanoyl phosphate ⇌ propionyl-CoA(4-) + phosphate  (intracellular)
   Genes: MS7_0577

9. propanoyl-CoA:formate C-propanoyltransferase, EC 2.3.1.54
   formate + propionyl-CoA(4-) ⇌ CoA + 2-oxobutanoate  (intracellular)
   Genes: MS7_0211

10. 2-Hydroxybutyrate:NAD+ oxidoreductase, EC 1.1.1.27
   H(+) + NADH(2-) + 2-oxobutanoate ⇌ 2-hydroxybutyrate + NAD(+)  (intracellular)
   Genes: MS7_0227 or MS7_2607

11. Succinate:CoA ligase (ADP-forming), EC 6.2.1.4, 6.2.1.5
   ADP + phosphate + succinyl-CoA(5-) ⇌ CoA + succinate(2-) + ATP  (intracellular)
   Genes: MS7_1203 or MS7_1204

12. Succinate:CoA ligase (GDP-forming), EC 6.2.1.4
   H(+) + CoA + succinate(2-) + GTP ⇌ GDP(2-) + phosphate + succinyl-CoA(5-)  (intracellular)
   Genes: MS7_1203 or MS7_1204

Subsystem: Propanoate metabolism